# Cardiolipin Biosynthesis CL(22:5(4Z,7Z,10Z,13Z,16Z)/20:2(11Z,14Z)/20:3(11Z,14Z,17Z)/14:0) (SMP0713625)

Organism: Rattus norvegicus
Category: Metabolite Pathway / Metabolic

## Summary
Cardiolipin (CL) is an important component of the inner mitochondrial membrane where it constitutes about 20% of the total lipid composition. It is essential for the optimal function of numerous enzymes that are involved in mitochondrial energy metabolism (Wikipedia). Cardiolipin biosynthesis occurs mainly in the mitochondria, but there also exists an alternative synthesis route for CDP-diacylglycerol that takes place in the endoplasmic reticulum. This second route may supplement this pathway. All membrane-localized enzymes are coloured dark green in the image. First, dihydroxyacetone phosphate (or glycerone phosphate) from glycolysis is used by the cytosolic enzyme glycerol-3-phosphate dehydrogenase [NAD(+)] to synthesize sn-glycerol 3-phosphate. Second, the mitochondrial outer membrane enzyme glycerol-3-phosphate acyltransferase esterifies an acyl-group to the sn-1 position of sn-glycerol 3-phosphate to form 1-acyl-sn-glycerol 3-phosphate (lysophosphatidic acid or LPA). Third, the enzyme 1-acyl-sn-glycerol-3-phosphate acyltransferase converts LPA into phosphatidic acid (PA or 1,2-diacyl-sn-glycerol 3-phosphate) by esterifying an acyl-group to the sn-2 position of the glycerol backbone. PA is then transferred to the inner mitochondrial membrane to continue cardiolipin synthesis. Fourth, magnesium-dependent phosphatidate cytidylyltransferase catalyzes the conversion of PA into CDP-diacylglycerol. Fifth, CDP-diacylglycerol--glycerol-3-phosphate 3-phosphatidyltransferase synthesizes phosphatidylglycerophosphate (PGP). Sixth, phosphatidylglycerophosphatase and protein-tyrosine phosphatase dephosphorylates PGP to form phosphatidylglycerol (PG). Last, cardiolipin synthase catalyzes the synthesis of cardiolipin by transferring a phosphatidyl group from a second CDP-diacylglycerol to PG. It requires a divalent metal cation cofactor.

## References
PMID 15057822, PMID 22673903, PMID 15489334, PMID 15632090